A KEGG organism pathway
Organism: Xylella fastidiosa M23 (Prokaryotes > Bacteria > other Gammaproteobacteria > Xylella)
Projected from a reference pathway through KEGG orthologs, so not all of it need apply to this organism.

[Reactions]
  Gangliotriaosylceramide-II3 sulfate => Lactosylceramide sulfate. Gangliotriaosylceramide-II3 sulfate + H2O <=> Lactosylceramide sulfate + N-Acetyl-D-galactosamine (R12963, EC 3.2.1.52). Catalysed by hexosaminidase: XfasM23_1927.
  Globoside => alpha-D-Galactosyl-(1->4)-beta-D-galactosyl-(1->4)-beta-D-glucosyl-(1<->1)-ceramide. alpha-D-Galactosyl-(1->4)-beta-D-galactosyl-(1->4)-beta-D-glucosyl-(1<->1)-ceramide + N-Acetyl-D-galactosamine <=> Globoside + H2O (R04184, EC 3.2.1.52). Catalysed by hexosaminidase: XfasM23_1927.
  N-Acetyl-D-galactosaminyl-(N-acetylneuraminyl)-D-galactosyl-D-glucosylceramide => GM3. N-Acetyl-D-galactosaminyl-(N-acetylneuraminyl)-D-galactosyl-D-glucosylceramide + H2O <=> GM3 + N-Acetyl-D-galactosamine (R04586, EC 3.2.1.52). Catalysed by hexosaminidase: XfasM23_1927.
  GA2 => Lactosylceramide. GA2 + H2O <=> Lactosylceramide + N-Acetyl-D-galactosamine (R03492, EC 3.2.1.52). Catalysed by hexosaminidase: XfasM23_1927.

The pathway described above: Sphingolipid metabolism - Xylella fastidiosa M23
KEGG pathway xfn00600
Class: Metabolism > Lipid metabolism
